AGORA2 Escherichia coli XH001: Starch and sucrose metabolism
Organism: Escherichia coli XH001
16 reactions and 14 genes.

1. 1,4-beta-D-Glucan glucohydrolase, reversible (BGLAr), EC 3.2.1.21
   cellobiose + Water ⇌ 2 beta D-glucose  (cytosol)
   Genes: IAM_RS11475

2. glycogen synthase (ADPGlc) (GLCS1), EC 2.4.1.21
   ADP alpha-D-glucoside(2-) → ADP + Glycogen + proton  (cytosol)
   Genes: IAM_RS11225 or IAM_RS27160

3. glycogen phosphorylase (GLCP)
   Glycogen + hydrogenphosphate → D-Glucose 1-phosphate  (cytosol)
   Genes: IAM_RS11175 or IAM_RS11220

4. Maltodextrin phosphorylase (maltopentaose) (MLTP1), EC 2.4.1.1
   maltopentaose + hydrogenphosphate ⇌ D-Glucose 1-phosphate + Maltotetraose  (cytosol)
   Genes: IAM_RS11175

5. Maltodextrin phosphorylase (maltohexaose) (MLTP2), EC 2.4.1.1
   Maltohexaose + hydrogenphosphate ⇌ D-Glucose 1-phosphate + maltopentaose  (cytosol)
   Genes: IAM_RS11175

6. Maltodextrin phosphorylase (maltoheptaose) (MLTP3), EC 2.4.1.1
   maltoheptaose + hydrogenphosphate ⇌ D-Glucose 1-phosphate + Maltohexaose  (cytosol)
   Genes: IAM_RS11175

7. Alpha-Glucosidase (MALT), EC 3.2.1.20
   Water + Maltose → 2 D-glucose  (cytosol)
   Genes: IAM_RS13070

8. Maltose phosphorylase (MLTP4), EC 2.4.1.8
   Maltose + hydrogenphosphate ⇌ beta D-Glucose 1-phosphate + D-glucose  (cytosol)
   Genes: IAM_RS15715 and IAM_RS15715

9. alpha,alpha-Trehalose:orthophosphate beta-D-glucosyltransferase (TREGLUDR2), EC 2.4.1.64
   hydrogenphosphate + Trehalose ⇌ beta D-Glucose 1-phosphate + D-glucose  (cytosol)
   Genes: IAM_RS15715 and IAM_RS15715

10. maltose-6-phosphate hydrolase (MALT6PH), EC 3.2.1.122
   Water + Maltose 6-phosphate → D-Glucose 6-phosphate + D-glucose  (cytosol)

11. alpha,alpha-trehalose-phosphate synthase (UDP-forming) (TRE6PS), EC 2.4.1.15
   D-Glucose 6-phosphate + UDPglucose → proton + alpha,alpha-Trehalose 6-phosphate + UDP  (cytosol)
   Genes: IAM_RS21125

12. trehalose-6-phosphate hydrolase (TRE6PH), EC 3.2.1.93
   Water + alpha,alpha-Trehalose 6-phosphate → D-Glucose 6-phosphate + D-glucose  (cytosol)
   Genes: IAM_RS14250

13. trehalose-phosphatase (TRE6PP), EC 3.1.3.12
   Water + alpha,alpha-Trehalose 6-phosphate → hydrogenphosphate + Trehalose  (cytosol)
   Genes: IAM_RS21120

14. Alpha, Alpha-Trehalase (TREH), EC 3.2.1.28
   Water + Trehalose → 2 D-glucose  (cytosol)
   Genes: IAM_RS15110 or IAM_RS08820

15. maltose O-acetyltransferase (MALTATr), EC 2.3.1.79
   Acetyl-CoA + Maltose ⇌ Acetyl-maltose + Coenzyme A  (cytosol)
   Genes: IAM_RS13350

16. UDPglucose Pyrophosphohydrolase (UDPGP), EC 3.6.1.45, 3.6.1.8, 3.6.1.9
   Water + UDPglucose → D-Glucose 1-phosphate + 2 proton + UMP  (cytosol)
   Genes: IAM_RS13455

Genes: IAM_RS11475, IAM_RS11175, IAM_RS11220, IAM_RS11225, IAM_RS27160, IAM_RS13070, IAM_RS13350, IAM_RS15715, IAM_RS14250, IAM_RS21120, IAM_RS21125, IAM_RS15110, IAM_RS08820, IAM_RS13455